# Fructose and mannose metabolism - Marinobacter sp. Arc7-DN-1
KEGG pathway mara00051
Organism: Marinobacter sp. Arc7-DN-1 (Prokaryotes > Bacteria > other Gammaproteobacteria > Marinobacter)
Derived from the reference map by orthology, which does not show that the pathway is active here.
Class: Metabolism > Carbohydrate metabolism

## GDP-Man biosynthesis, Man => GDP-Man (module M01015, partly present)
(1) D-Mannose => D-Mannose 6-phosphate. Reaction R01326. No gene is listed for this step.
(2) D-Mannose 6-phosphate <=> D-Mannose 1-phosphate (R01818, EC 5.4.2.8). Catalysed by phosphomannomutase: D0851_14740; phosphomannomutase / phosphoglucomutase: D0851_10595.
(3) D-Mannose 1-phosphate => GDP-mannose. GTP + D-Mannose 1-phosphate <=> Diphosphate + GDP-mannose (R00885, EC 2.7.7.13). Catalysed by mannose-1-phosphate guanylyltransferase: D0851_16020.

## Further reactions
* D-Fructose => D-Fructose 6-phosphate. ATP + D-Fructose <=> ADP + D-Fructose 6-phosphate (R00760, EC 2.7.1.4). Catalysed by fructokinase: D0851_06975.
* D-Fructose 6-phosphate => D-Fructose 1,6-bisphosphate. ATP + D-Fructose 6-phosphate <=> ADP + D-Fructose 1,6-bisphosphate (R00756, EC 2.7.1.11). Catalysed by 6-phosphofructokinase 2: D0851_00180; ATP-dependent phosphofructokinase / diphosphate-dependent phosphofructokinase: D0851_17135.
* D-Fructose 6-phosphate <=> D-Fructose 1,6-bisphosphate. Diphosphate + D-Fructose 6-phosphate <=> Orthophosphate + D-Fructose 1,6-bisphosphate (R00764, EC 2.7.1.90). Catalysed by ATP-dependent phosphofructokinase / diphosphate-dependent phosphofructokinase: D0851_17135.
* D-Fructose 1,6-bisphosphate <=> D-Glyceraldehyde 3-phosphate. D-Fructose 1,6-bisphosphate <=> Glycerone phosphate + D-Glyceraldehyde 3-phosphate (R01068, EC 4.1.2.13). Catalysed by fructose-bisphosphate aldolase, class I: D0851_00435; fructose-bisphosphate aldolase, class II: D0851_07900.
* D-Glyceraldehyde 3-phosphate <=> Glycerone phosphate (R01015, EC 5.3.1.1). Catalysed by triosephosphate isomerase (TIM): D0851_03960, D0851_09355.
* D-Fructose 1-phosphate <=> Glycerone phosphate + D-Glyceraldehyde (R02568, EC 4.1.2.13). Catalysed by fructose-bisphosphate aldolase, class I: D0851_00435; fructose-bisphosphate aldolase, class II: D0851_07900.
* 2-(alpha-D-Mannosyl)-3-phosphoglycerate => 2-O-(alpha-D-Mannosyl)-D-glycerate. 2-(alpha-D-Mannosyl)-3-phosphoglycerate + H2O <=> 2-O-(alpha-D-Mannosyl)-D-glycerate + Orthophosphate (R05790, EC 3.1.3.70). Catalysed by mannosyl-3-phosphoglycerate phosphatase: D0851_19130.
* Mannitol <=> D-Fructose. Mannitol + NAD+ <=> D-Fructose + NADH + H+ (R00868, EC 1.1.1.67). Catalysed by mannitol 2-dehydrogenase: D0851_06970.
